One subsystem of KBase model GCF_000011025.1, a genome-scale metabolic model of Rothia mucilaginosa DY-18: 10 reactions and 4 genes.
The model file names no subsystems; reactions are grouped by the subsystem or pathway that their identifiers have in BiGG, VMH, KEGG or MetaCyc, so a group may be only a fragment of its pathway.

reaction | equation | compartment | EC | gene rule | PMID
L-glutamate 5-semialdehyde dehydratase (spontaneous) | L-Glutamate5-semialdehyde → H2O + H+ + 1-Pyrroline-5-carboxylate | cytosol | - | - | -
Proline dehydrogenase | FAD + L-Proline ⇌ FADH2 + 1-Pyrroline-5-carboxylate | cytosol | 1.5.99.8 | RMDY18_RS06060 | -
L-Proline:NADP+ 5-oxidoreductase | NADP + L-Proline ⇌ NADPH + 2 H+ + 1-Pyrroline-5-carboxylate | cytosol | 1.5.1.2 | RMDY18_RS01590 | -
L-Proline:NAD+ 5-oxidoreductase | NAD + L-Proline ⇌ NADH + 2 H+ + 1-Pyrroline-5-carboxylate | cytosol | 1.5.1.2 | RMDY18_RS01590 | -
N2-Acetyl-L-ornithine amidohydrolase | H2O + N-Acetylornithine ⇌ Acetate + Ornithine | cytosol | 3.5.1.14, 3.5.1.16 | RMDY18_RS00225 | -
L-ornithine ammonia-lyase (cyclizing; L-proline-forming) | Ornithine ⇌ NH3 + L-Proline | cytosol | 4.3.1.12 | RMDY18_RS00360 | -
L-ornithine carboxy-lyase (putrescine-forming) | Ornithine + H+ → CO2 + Putrescine | cytosol | 4.1.1.17 | - | -
Carbamoyl-phosphate:L-ornithine carbamoyltransferase | Ornithine + Carbamoylphosphate → Phosphate + H+ + Citrulline | cytosol | 2.1.3.3 | - | -
trans-4-Hydroxy-L-proline:(acceptor) oxidoreductase | FAD + trans-4-Hydroxy-L-proline ⇌ FADH2 + 3-Hydroxy-L-1-pyrroline-5-carboxylate | cytosol | 1.5.-.- | RMDY18_RS06060 | -
L-Glutamate 5-semialdehyde:NAD+ oxidoreductase | H2O + NAD + L-Glutamate5-semialdehyde → NADH + L-Glutamate + 2 H+ | cytosol | 1.2.1.88, 1.5.1.12 | RMDY18_RS06060 | -

Genes: RMDY18_RS00360, RMDY18_RS06060, RMDY18_RS01590, RMDY18_RS00225

Subsystem: Arginine and proline metabolism